SRR9274592.asm1 (Gibbons-Lab/2021_microbiome_course_data): Cysteine Metabolism
Organism: an organism or community that the file does not name
17 reactions and 25 genes.
The model file names no subsystems; reactions are grouped by the subsystem or pathway that their identifiers have in BiGG, VMH, KEGG or MetaCyc, so a group may be only a fragment of its pathway.

1. 3-sulfino-alanine transaminase (irreversible), EC 2.6.1.1
   3-Sulfino-L-alanine + 2-Oxoglutarate + H+ <=> 3-Sulfinopyruvate + L-Glutamate  (cytosol)
   Genes: k141_20_47 or k141_44_11
   MetaNetX MNXR94980

2. Alanyl aminopeptidase (cys-gly), EC 3.4.11.1, 3.4.11.2, 3.4.11.23, 3.4.13.-, 3.4.13.18
   Cys Gly + H2O => L-Cysteine + Glycine  (cytosol)
   Genes: k141_146_55 or k141_31_45 or k141_75_14 or (k141_127_18 and k141_148_336)
   Rhea 28783, 28784; KEGG R00899; MetaNetX MNXR95828

3. Cysteine Desulfhydrase, EC 4.4.1.1, 4.4.1.28, 4.4.1.8
   L-Cysteine + H2O => Hydrogen sulfide + Ammonium + Pyruvate  (cytosol)
   Genes: k141_20_130 or k141_20_17 or k141_44_38
   Rhea 24931, 24932; KEGG R00782; MetaNetX MNXR96994

4. Cysteine synthase, EC 2.5.1.47, 2.5.1.65
   O-Acetyl-L-serine + Hydrogen sulfide => Acetate + L-Cysteine + H+  (cytosol)
   Genes: k141_128_12 or k141_44_38 or k141_53_29
   Rhea 14829, 14830; KEGG R00897; MetaNetX MNXR97007

5. Cysteine desulfurase
   L-Cysteine <=> L-Alanine + Sulfur  (cytosol)
   Genes: k141_88_31
   MetaNetX MNXR138195

6. Cysteine transaminase, EC 2.6.1.1, 2.6.1.3
   2-Oxoglutarate + L-Cysteine => L-Glutamate + Mercaptopyruvate  (cytosol)
   Genes: k141_20_47 or k141_44_11 or k141_60_82
   Rhea 17441, 17442; KEGG R00895, R00896; MetaNetX MNXR96990

7. Cysteine synthase, EC 2.5.1.47, 2.5.1.65
   O-Acetyl-L-serine + Hydrogen sulfide => Acetate + L-Cysteine + H+  (cytosol)
   Genes: k141_53_29
   Rhea 14829, 14830; KEGG R00897; MetaNetX MNXR97007

8. ASPA2
   3-Sulfino-L-alanine + 2-Oxoglutarate + H+ => 3-Sulfinopyruvate + L-Glutamate  (cytosol)
   Genes: k141_44_11

9. Sulfate adenyltransferase, EC 2.7.7.4
   ATP + GTP + H2O + Sulfate => Adenosine 5'-phosphosulfate + GDP + Phosphate + Diphosphate  (cytosol)
   Genes: k141_34_22 and k141_34_23
   MetaNetX MNXR104241

10. Adenylyl-sulfate kinase, EC 2.7.1.25
   Adenosine 5'-phosphosulfate + ATP => ADP + H+ + 3'-Phosphoadenylyl sulfate  (cytosol)
   Genes: k141_34_22 or k141_34_24 or (k141_34_22 and k141_34_23)
   Rhea 24152, 24153; KEGG R00509; MetaNetX MNXR95159

11. Phosphoadenylyl-sulfate reductase (thioredoxin), EC 1.8.4.8
   3'-Phosphoadenylyl sulfate + Reduced thioredoxin => 2 H+ + Adenosine 3',5'-bisphosphate + Sulfite + Oxidized thioredoxin  (cytosol)
   Genes: k141_39_197 or k141_47_24 or k141_63_72
   KEGG R02021; MetaNetX MNXR102376

12. 3',5'-bisphosphate nucleotidase, EC 3.1.3.7, 3.1.3.97
   H2O + Adenosine 3',5'-bisphosphate => AMP + Phosphate  (cytosol)
   Genes: k141_34_26
   Rhea 10040, 10041; KEGG R00188; MetaNetX MNXR96321

13. Sulfite reductase (NADPH2), EC 1.8.1.2
   5 H+ + 3 Nicotinamide adenine dinucleotide phosphate - reduced + Sulfite => 3 H2O + Hydrogen sulfide + 3 Nicotinamide adenine dinucleotide phosphate  (cytosol)
   Genes: k141_101_75 or k141_2_83
   Rhea 13801, 13802; KEGG R00858; MetaNetX MNXR104650

14. Serine O-acetyltransferase, EC 2.3.1.30
   Acetyl-CoA + L-Serine <=> O-Acetyl-L-serine + Coenzyme A  (cytosol)
   Genes: k141_106_75
   Rhea 24560, 24561; KEGG R00586; MetaNetX MNXR104275

15. Cysteine synthase  Thiosulfate, EC 2.5.1.47, 2.5.1.49, 4.2.99.8
   O-Acetyl-L-serine + Reduced thioredoxin + Thiosulfate => Acetate + L-Cysteine + H+ + Sulfite + Oxidized thioredoxin  (cytosol)
   Genes: k141_44_38 or k141_53_29
   KEGG R04859; MetaNetX MNXR95636

16. O-acetyl-L-serine sulfhydrylase, EC 2.5.1.47
   O-Acetyl-L-serine + Thiosulfate => Acetate + S-Sulfo-L-cysteine  (cytosol)
   Genes: k141_37_121 or k141_53_29
   Rhea 30891, 30892; KEGG R03132; MetaNetX MNXR95415

17. S-sulfo-L-cysteine sulfite lyase
   2 Reduced glutathione + S-Sulfo-L-cysteine => L-Cysteine + Oxidized glutathione + H+ + Sulfite  (cytosol)
   MetaNetX MNXR104299